KBase model GCF_001302585.1: Peptidoglycan biosynthesis
Organism: Kibdelosporangium phytohabitans
7 reactions and 5 genes.
The model file names no subsystems; reactions are grouped by the subsystem or pathway that their identifiers have in BiGG, VMH, KEGG or MetaCyc, so a group may be only a fragment of its pathway.

- H2O + Bactoprenyl diphosphate → Phosphate + 2 H+ + Undecaprenylphosphate in the cytosol. Undecaprenyl-diphosphate phosphohydrolase (EC 3.6.1.27), encoded by AOZ06_RS26975.
- Undecaprenylphosphate + UDPMurAc(oyl-L-Ala-D-gamma-Glu-L-Lys-D-Ala-D-Ala) ⇌ UMP + MurAc(oyl-L-Ala-D-gamma-Glu-L-Lys-D-Ala-D-Ala)-diphospho- undecaprenol in the cytosol. UDPMurAc(oyl-L-Ala-D-gamma-Glu-L-Lys-D-Ala-D-Ala):undecaprenyl-phosphate phospho-N-acetylmuramoyl-pentapeptide-transferase (EC 2.7.8.13), encoded by AOZ06_RS43725.
- Undecaprenylphosphate + UDP-N-acetylmuramoyl-L-alanyl-D-glutamyl-6-carboxy-L-lysyl-D-alanyl- D-alanine ⇌ UMP + Undecaprenyl-diphospho-N-acetylmuramoyl-L-alanyl-D-glutamyl-meso-2-6-diaminopimeloyl-D-alanyl-D-alanine in the cytosol. UDP-N-acetylmuramoyl-L-alanyl-gamma-D-glutamyl-meso-2,6-diaminopimeloyl-D-alanyl-D-alanine:undecaprenyl-phosphate phospho-N-acetylmuramoyl-pentapeptide-transferase (EC 2.7.8.13), encoded by AOZ06_RS43725.
- UDP-N-acetylglucosamine + Undecaprenyl-diphospho-N-acetylmuramoyl-L-alanyl-D-glutamyl-meso-2-6-diaminopimeloyl-D-alanyl-D-alanine ⇌ UDP + Undecaprenyl-diphospho-N-acetylmuramoyl--N-acetylglucosamine-L-ala-D-glu-meso-2-6-diaminopimeloyl-D-ala-D-ala in the cytosol. UDP-N-acetyl-D-glucosamine:undecaprenyl-diphospho-N-acetylmuramoyl-L-alanyl-gamma-D-glutamyl-meso-2,6-diaminopimeloyl-D-alanyl-D-alanine 4-beta-N-acetylglucosaminlytransferase (EC 2.4.1.227), encoded by AOZ06_RS43710.
- ATP + NH3 + Undecaprenyl-diphospho-N-acetylmuramoyl--N-acetylglucosamine-L-ala-D-glu-meso-2-6-diaminopimeloyl-D-ala-D-ala → ADP + Phosphate + H+ + Undecaprenyl-diphospho-N-acetylmuramoyl-(N-acetylglucosamine)-L-alanyl-D-glutaminyl-meso-2,6-diaminopimeloyl-D-alanyl-D-alanine in the cytosol. Undecaprenyl-diphospho-N-acetylmuramoyl-(N-acetylglucosamine)- (EC 6.3.1.2), encoded by AOZ06_RS07935 and AOZ06_RS08010.
- UDP-N-acetylglucosamine + MurAc(oyl-L-Ala-D-gamma-Glu-L-Lys-D-Ala-D-Ala)-diphospho- undecaprenol ⇌ UDP + Undecaprenyl-diphospho-N-acetylmuramoyl-(N-acetylglucosamine)-L-alanyl-gamma-D-glutamyl-L-lysyl-D-alanyl-D-alanine in the cytosol. UDP-N-acetyl-D-glucosamine:N-acetyl-alpha-D-muramyl(oyl-L-Ala-gamma-D-Glu-L-Lys-D-Ala-D-Ala)-diphosphoundecaprenol 4-beta-N-acetylglucosaminlytransferase (EC 2.4.1.227), encoded by AOZ06_RS43710.
- ATP + NH3 + Undecaprenyl-diphospho-N-acetylmuramoyl-(N-acetylglucosamine)-L-alanyl-gamma-D-glutamyl-L-lysyl-D-alanyl-D-alanine → ADP + Phosphate + H+ + Undecaprenyl-diphospho-N-acetylmuramoyl-(N-acetylglucosamine)-L-alanyl-D-isoglutaminyl-L-lysyl-D-alanyl-D-alanine in the cytosol. Undecaprenyl-diphospho-N-acetylmuramoyl-(N-acetylglucosamine)-L-alanyl-gamma-D-glutamyl-L-lysyl-D-alanyl-D-alanine:ammonia ligase (ADP-forming) (EC 6.3.5.-), encoded by AOZ06_RS07935 and AOZ06_RS08010.